One subsystem of Path2Models BMID000000142345, a genome-scale metabolic model of Helicobacter cinaedi (strain PAGU611): 42 reactions and 13 genes.
The model assigns no subsystems; reactions are grouped by the KEGG pathway of their KEGG reaction, so a group may be only a fragment of its pathway. Arrows are two-way because the pipeline did not curate directions.

reaction | equation | compartment | EC | gene rule | PMID
R07765 | H(+) + NADH(2-) + (2E)-Octadecenoyl-[acp] <=> Octadecanoyl-[acyl-carrier protein] + NAD(+) | intracellular | 1.3.1.93 | fabI [HCN_1899] | -
Hexadecanoyl-[acyl-carrier protein]:malonyl-CoA C-acyltransferase(decarboxylating, oxoacyl- and enoyl-reducing) | H(+) + NADH(2-) + trans-Hexadec-2-enoyl-[acp] <=> NAD(+) + palmitoyl-[acyl-carrier protein] | intracellular | 1.3.1.9, 2.3.1.86 | fabI [HCN_1899] | -
R07762 | CO(2) + 3-Oxostearoyl-[acp] + holo-[acyl-carrier protein] <=> carboxyacetyl-[acyl-carrier protein] + palmitoyl-[acyl-carrier protein] | intracellular | 2.3.1.179, 2.3.1.199, 2.3.1.41 | HCN_RS02190 [HCN_0433] | -
Hexadecanoyl-[acyl-carrier protein:malonyl-CoA C-acyltransferase(decarboxylating, oxoacyl- and enoyl-reducing and thioester-hydrolysing) | H(+) + trans-Hexadec-2-enoyl-[acp] + NADPH <=> NADP(+) + palmitoyl-[acyl-carrier protein] | intracellular | 1.3.1.10, 2.3.1.85 | fabI [HCN_1899] | -
R07763 | H(+) + 3-Oxostearoyl-[acp] + NADPH <=> 3-Hydroxyoctadecanoyl-[acp] + NADP(+) | intracellular | 1.1.1.100 | HCN_RS00080 [HCN_0016] or fabG [HCN_0435] or HCN_RS03880 [HCN_0758] or HCN_RS05765 [HCN_1136] or HCN_RS05845 [HCN_1153] | -
R07764 | H2O + (2E)-Octadecenoyl-[acp] <=> 3-Hydroxyoctadecanoyl-[acp] | intracellular | 4.2.1.134 | fabZ [HCN_2059] | -
(3R)-3-Hydroxypalmitoyl-[acyl-carrier-protein]:NADP+ oxidoreductase | H(+) + 3-oxopalmitoyl-[acyl-carrier protein] + NADPH <=> (3R)-3-Hydroxypalmitoyl-[acyl-carrier protein] + NADP(+) | intracellular | 1.1.1.100, 2.3.1.85, 2.3.1.86 | HCN_RS00080 [HCN_0016] or fabG [HCN_0435] or HCN_RS03880 [HCN_0758] or HCN_RS05765 [HCN_1136] or HCN_RS05845 [HCN_1153] | -
(3R)-3-Hydroxypalmitoyl-[acyl-carrier-protein] hydro-lyase | H2O + trans-Hexadec-2-enoyl-[acp] <=> (3R)-3-Hydroxypalmitoyl-[acyl-carrier protein] | intracellular | 2.3.1.85, 2.3.1.86, 4.2.1.59, 4.2.1.61 | fabZ [HCN_2059] | -
(3R)-3-Hydroxytetradecanoyl-[acyl-carrier-protein]:NADP+ oxidoreductase | H(+) + 3-Oxotetradecanoyl-[acp] + NADPH <=> (3R)-3-Hydroxytetradecanoyl-[acyl-carrier protein] + NADP(+) | intracellular | 1.1.1.100, 2.3.1.85, 2.3.1.86 | HCN_RS00080 [HCN_0016] or fabG [HCN_0435] or HCN_RS03880 [HCN_0758] or HCN_RS05765 [HCN_1136] or HCN_RS05845 [HCN_1153] | -
(3R)-3-Hydroxypalmitoyl-[acyl-carrier-protein] hydro-lyase | H2O + trans-Tetradec-2-enoyl-[acp] <=> (3R)-3-Hydroxytetradecanoyl-[acyl-carrier protein] | intracellular | 2.3.1.85, 2.3.1.86, 4.2.1.59, 4.2.1.61 | fabZ [HCN_2059] | -
(3R)-3-Hydroxydodecanoyl-[acyl-carrier-protein]:NADP+ oxidoreductase | H(+) + 3-Oxododecanoyl-[acp] + NADPH <=> (R)-3-Hydroxydodecanoyl-[acp] + NADP(+) | intracellular | 1.1.1.100, 2.3.1.85, 2.3.1.86 | HCN_RS00080 [HCN_0016] or fabG [HCN_0435] or HCN_RS03880 [HCN_0758] or HCN_RS05765 [HCN_1136] or HCN_RS05845 [HCN_1153] | -
(3R)-3-Hydroxybutanoyl-[acyl-carrier-protein] hydro-lyase | H2O + trans-Dodec-2-enoyl-[acp] <=> (R)-3-Hydroxydodecanoyl-[acp] | intracellular | 2.3.1.85, 2.3.1.86, 4.2.1.58, 4.2.1.59, 4.2.1.60, 4.2.1.61 | fabZ [HCN_2059] | -
(3R)-3-Hydroxydecanoyl-[acyl-carrier-protein]:NADP+ oxidoreductase | H(+) + 3-Oxodecanoyl-[acp] + NADPH <=> (3R)-3-Hydroxydecanoyl-[acyl-carrier protein] + NADP(+) | intracellular | 1.1.1.100, 2.3.1.85, 2.3.1.86 | HCN_RS00080 [HCN_0016] or fabG [HCN_0435] or HCN_RS03880 [HCN_0758] or HCN_RS05765 [HCN_1136] or HCN_RS05845 [HCN_1153] | -
(3R)-3-Hydroxybutanoyl-[acyl-carrier-protein] hydro-lyase | H2O + trans-Dec-2-enoyl-[acp] <=> (3R)-3-Hydroxydecanoyl-[acyl-carrier protein] | intracellular | 2.3.1.85, 2.3.1.86, 4.2.1.58, 4.2.1.59, 4.2.1.60, 4.2.1.61 | fabZ [HCN_2059] | -
(3R)-3-Hydroxyoctanoyl-[acyl-carrier-protein]:NADP+ oxidoreductase | H(+) + 3-Oxooctanoyl-[acp] + NADPH <=> (3R)-3-Hydroxyoctanoyl-[acyl-carrier protein] + NADP(+) | intracellular | 1.1.1.100, 2.3.1.85, 2.3.1.86 | HCN_RS00080 [HCN_0016] or fabG [HCN_0435] or HCN_RS03880 [HCN_0758] or HCN_RS05765 [HCN_1136] or HCN_RS05845 [HCN_1153] | -
(3R)-3-Hydroxybutanoyl-[acyl-carrier-protein] hydro-lyase | H2O + trans-Oct-2-enoyl-[acp] <=> (3R)-3-Hydroxyoctanoyl-[acyl-carrier protein] | intracellular | 2.3.1.85, 2.3.1.86, 4.2.1.58, 4.2.1.59, 4.2.1.61 | fabZ [HCN_2059] | -
(3R)-3-Hydroxyhexanoyl-[acyl-carrier-protein]:NADP+ oxidoreductase | H(+) + 3-Oxohexanoyl-[acp] + NADPH <=> (R)-3-Hydroxyhexanoyl-[acp] + NADP(+) | intracellular | 1.1.1.100, 2.3.1.85, 2.3.1.86 | HCN_RS00080 [HCN_0016] or fabG [HCN_0435] or HCN_RS03880 [HCN_0758] or HCN_RS05765 [HCN_1136] or HCN_RS05845 [HCN_1153] | -
(3R)-3-Hydroxybutanoyl-[acyl-carrier-protein] hydro-lyase | H2O + trans-Hex-2-enoyl-[acp] <=> (R)-3-Hydroxyhexanoyl-[acp] | intracellular | 2.3.1.85, 2.3.1.86, 4.2.1.58, 4.2.1.59 | fabZ [HCN_2059] | -
(3R)-3-Hydroxybutanoyl-[acyl-carrier protein]:NADP+ oxidoreductase | H(+) + acetoacetyl-[acyl-carrier protein] + NADPH <=> NADP(+) + (3R)-3-Hydroxybutanoyl-[acyl-carrier protein] | intracellular | 1.1.1.100, 2.3.1.85, 2.3.1.86 | HCN_RS00080 [HCN_0016] or fabG [HCN_0435] or HCN_RS03880 [HCN_0758] or HCN_RS05765 [HCN_1136] or HCN_RS05845 [HCN_1153] | -
(3R)-3-Hydroxybutanoyl-[acyl-carrier-protein] hydro-lyase | H2O + But-2-enoyl-[acyl-carrier protein] <=> (3R)-3-Hydroxybutanoyl-[acyl-carrier protein] | intracellular | 4.2.1.58, 4.2.1.59 | fabZ [HCN_2059] | -
Tetradecanoyl-[acyl-carrier protein]:malonyl-CoA C-acyltransferase(decarboxylating, oxoacyl- and enoyl-reducing and thioester-hydrolysing) | H(+) + trans-Tetradec-2-enoyl-[acp] + NADPH <=> NADP(+) + myristoyl-[acyl-carrier protein] | intracellular | 1.3.1.10, 2.3.1.85 | fabI [HCN_1899] | -
Tetradecanoyl-[acyl-carrier protein]:malonyl-[acyl-carrier-protein] C-acyltransferase (decarboxylating) | CO(2) + 3-oxopalmitoyl-[acyl-carrier protein] + holo-[acyl-carrier protein] <=> carboxyacetyl-[acyl-carrier protein] + myristoyl-[acyl-carrier protein] | intracellular | 2.3.1.179, 2.3.1.180, 2.3.1.41, 2.3.1.85, 2.3.1.86 | HCN_RS02190 [HCN_0433] | -
Acyl-[acyl-carrier-protein]:malonyl-[acyl-carrier-protein] C-acyltransferase (decarboxylating) | acetyl-[acyl-carrier protein] + carboxyacetyl-[acyl-carrier protein] <=> acetoacetyl-[acyl-carrier protein] + CO(2) + holo-[acyl-carrier protein] | intracellular | 2.3.1.179, 2.3.1.180, 2.3.1.41, 2.3.1.85, 2.3.1.86 | HCN_RS05790 [HCN_1141] or HCN_RS09100 [HCN_1813] or HCN_RS02190 [HCN_0433] | -
acetyl-CoA:[acyl-carrier-protein] S-acetyltransferase | CoA + acetyl-[acyl-carrier protein] <=> acetyl-CoA(4-) + holo-[acyl-carrier protein] | intracellular | 2.3.1.179, 2.3.1.180, 2.3.1.38, 2.3.1.41, 2.3.1.85, 2.3.1.86 | HCN_RS05790 [HCN_1141] or HCN_RS09100 [HCN_1813] | -
dodecanoyl-[acyl-carrier-protein]:malonyl-[acyl-carrier-protein] C-acyltransferase (decarboxylating) | CO(2) + 3-Oxotetradecanoyl-[acp] + holo-[acyl-carrier protein] <=> carboxyacetyl-[acyl-carrier protein] + a dodecanoyl-[acp] | intracellular | 2.3.1.179, 2.3.1.180, 2.3.1.41, 2.3.1.85, 2.3.1.86 | HCN_RS02190 [HCN_0433] | -
Dodecanoyl-[acyl-carrier protein]:malonyl-CoA C-acyltransferase(decarboxylating, oxoacyl- and enoyl-reducing) | H(+) + NADH(2-) + trans-Dodec-2-enoyl-[acp] <=> a dodecanoyl-[acp] + NAD(+) | intracellular | 1.3.1.9, 2.3.1.86 | fabI [HCN_1899] | -
Dodecanoyl-[acyl-carrier protein]: malonyl-CoA C-acyltransferase(decarboxylating, oxoacyl- and enoyl-reducing and thioester-hydrolysing) | H(+) + trans-Dodec-2-enoyl-[acp] + NADPH <=> NADP(+) + a dodecanoyl-[acp] | intracellular | 1.3.1.10, 2.3.1.85 | fabI [HCN_1899] | -
Decanoyl-[acyl-carrier protein]:malonyl-CoA C-acyltransferase(decarboxylating, oxoacyl- and enoyl-reducing and thioester-hydrolysing) | H(+) + trans-Dec-2-enoyl-[acp] + NADPH <=> decanoyl-[acyl-carrier protein] + NADP(+) | intracellular | 1.3.1.10, 2.3.1.85 | fabI [HCN_1899] | -
Decanoyl-[acyl-carrier protein]:malonyl-[acyl-carrier-protein] C-acyltransferase (decarboxylating) | CO(2) + 3-Oxododecanoyl-[acp] + holo-[acyl-carrier protein] <=> decanoyl-[acyl-carrier protein] + carboxyacetyl-[acyl-carrier protein] | intracellular | 2.3.1.179, 2.3.1.180, 2.3.1.41, 2.3.1.85, 2.3.1.86 | HCN_RS02190 [HCN_0433] | -
Decanoyl-[acyl-carrier protein]:malonyl-CoA C-acyltransferase(decarboxylating, oxoacyl- and enoyl-reducing) | H(+) + NADH(2-) + trans-Dec-2-enoyl-[acp] <=> decanoyl-[acyl-carrier protein] + NAD(+) | intracellular | 1.3.1.9, 2.3.1.86 | fabI [HCN_1899] | -
Tetradecanoyl-[acyl-carrier protein]:malonyl-CoA C-acyltransferase(decarboxylating, oxoacyl- and enoyl-reducing) | H(+) + NADH(2-) + trans-Tetradec-2-enoyl-[acp] <=> myristoyl-[acyl-carrier protein] + NAD(+) | intracellular | 1.3.1.9, 2.3.1.86 | fabI [HCN_1899] | -
Octanoyl-[acyl-carrier protein]:malonyl-CoA C-acyltransferase(decarboxylating, oxoacyl- and enoyl-reducing) | H(+) + NADH(2-) + trans-Oct-2-enoyl-[acp] <=> NAD(+) + octanoyl-[acyl-carrier protein] | intracellular | 1.3.1.9, 2.3.1.86 | fabI [HCN_1899] | -
Hexanoyl-[acyl-carrier protein]:malonyl-CoA C-acyltransferase(decarboxylating, oxoacyl- and enoyl-reducing) | H(+) + NADH(2-) + trans-Hex-2-enoyl-[acp] <=> Hexanoyl-[acp] + NAD(+) | intracellular | 1.3.1.9, 2.3.1.86 | fabI [HCN_1899] | -
hexanoyl-[acyl-carrier protein]:malonyl-[acyl-carrier-protein] C-acyltransferase (decarboxylating) | CO(2) + 3-Oxooctanoyl-[acp] + holo-[acyl-carrier protein] <=> carboxyacetyl-[acyl-carrier protein] + Hexanoyl-[acp] | intracellular | 2.3.1.179, 2.3.1.180, 2.3.1.41, 2.3.1.85, 2.3.1.86 | HCN_RS02190 [HCN_0433] | -
Hexanoyl-[acyl-carrier protein]:oxoacyl- and enoyl-reducing and thioester-hydrolysing) | H(+) + trans-Hex-2-enoyl-[acp] + NADPH <=> Hexanoyl-[acp] + NADP(+) | intracellular | 1.3.1.10, 2.3.1.85 | fabI [HCN_1899] | -
Octanoyl-[acyl-carrier protein]:malonyl-CoA C-acyltransferase(decarboxylating, oxoacyl- and enoyl-reducing and thioester-hydrolysing) | H(+) + trans-Oct-2-enoyl-[acp] + NADPH <=> NADP(+) + octanoyl-[acyl-carrier protein] | intracellular | 1.3.1.10, 2.3.1.85 | fabI [HCN_1899] | -
Butyryl-[acyl-carrier protein]:malonyl-CoA C-acyltransferase(decarboxylating, oxoacyl- and enoyl-reducing and thioester-hydrolysing) | H(+) + But-2-enoyl-[acyl-carrier protein] + NADPH <=> Butyryl-[acp] + NADP(+) | intracellular | 1.3.1.10 | fabI [HCN_1899] | -
butyryl-[acyl-carrier protein]:malonyl-[acyl-carrier-protein] C-acyltransferase (decarboxylating) | CO(2) + 3-Oxohexanoyl-[acp] + holo-[acyl-carrier protein] <=> carboxyacetyl-[acyl-carrier protein] + Butyryl-[acp] | intracellular | 2.3.1.179, 2.3.1.180, 2.3.1.41, 2.3.1.85, 2.3.1.86 | HCN_RS02190 [HCN_0433] | -
Butyryl-[acyl-carrier protein]:malonyl-CoA C-acyltransferase(decarboxylating, oxoacyl- and enoyl-reducing) | H(+) + NADH(2-) + But-2-enoyl-[acyl-carrier protein] <=> Butyryl-[acp] + NAD(+) | intracellular | 1.3.1.9, 2.3.1.86 | fabI [HCN_1899] | -
Octanoyl-[acyl-carrier protein]:malonyl-[acyl-carrier-protein] C-acyltransferase (decarboxylating) | CO(2) + 3-Oxodecanoyl-[acp] + holo-[acyl-carrier protein] <=> carboxyacetyl-[acyl-carrier protein] + octanoyl-[acyl-carrier protein] | intracellular | 2.3.1.179, 2.3.1.180, 2.3.1.41, 2.3.1.85, 2.3.1.86 | HCN_RS02190 [HCN_0433] | -
Malonyl-CoA:[acyl-carrier-protein] S-malonyltransferase | CoA + carboxyacetyl-[acyl-carrier protein] <=> malonyl-CoA(5-) + holo-[acyl-carrier protein] | intracellular | 2.3.1.0, 2.3.1.39, 2.3.1.85, 2.3.1.86 | fabD [HCN_1838] | -
Acetyl-CoA:carbon-dioxide ligase (ADP-forming) | H(+) + malonyl-CoA(5-) + ADP + phosphate <=> acetyl-CoA(4-) + ATP + bicarbonate | intracellular | 6.4.1.2 | HCN_RS07725 [HCN_1536] or accD [HCN_2000] | -

Subsystem: Fatty acid biosynthesis